A KEGG organism pathway
Organism: Roseicyclus elongatus (Prokaryotes > Bacteria > Alphaproteobacteria > Roseicyclus) (part 1 of 8)
Genes are placed on KEGG's reference pathway by orthology. The organism may not use every step.

[Reaction sequence 1]
(1) Acetyl-[acyl-carrier protein] + Malonyl-[acyl-carrier protein] <=> Acetoacetyl-[acp]. Acetyl-[acyl-carrier protein] + Malonyl-[acyl-carrier protein] <=> Acetoacetyl-[acp] + CO2 + Acyl-carrier protein (R04355, EC 2.3.1.179, 2.3.1.41). Catalysed by 3-oxoacyl-[acyl-carrier-protein] synthase I: roselon_02434; 3-oxoacyl-[acyl-carrier-protein] synthase II: roselon_02407.
(2) Acetoacetyl-[acp] <=> (3R)-3-Hydroxybutanoyl-[acyl-carrier protein]. (3R)-3-Hydroxybutanoyl-[acyl-carrier protein] + NADP+ <=> Acetoacetyl-[acp] + NADPH + H+ (R04533, EC 1.1.1.100). Catalysed by 3-oxoacyl-[acyl-carrier protein] reductase: roselon_00155, roselon_01683, roselon_02141, roselon_02404, roselon_03276.
(3) (3R)-3-Hydroxybutanoyl-[acyl-carrier protein] <=> But-2-enoyl-[acyl-carrier protein]. (3R)-3-Hydroxybutanoyl-[acyl-carrier protein] <=> But-2-enoyl-[acyl-carrier protein] + H2O (R04428, EC 4.2.1.59). Catalysed by 3-hydroxyacyl-[acyl-carrier-protein] dehydratase: roselon_02706.
(4) But-2-enoyl-[acyl-carrier protein] <=> Butyryl-[acp]. Butyryl-[acp] + NAD+ <=> But-2-enoyl-[acyl-carrier protein] + NADH + H+ (R04429, EC 1.3.1.9). Catalysed by enoyl-[acyl-carrier protein] reductase I: roselon_02435, roselon_02679. Alternatively: Butyryl-[acp] + NADP+ <=> But-2-enoyl-[acyl-carrier protein] + NADPH + H+ (R04430, EC 1.3.1.10). Catalysed by enoyl-[acyl-carrier protein] reductase I: roselon_02435, roselon_02679.
(5) Butyryl-[acp] + Malonyl-[acyl-carrier protein] <=> 3-Oxohexanoyl-[acp]. Butyryl-[acp] + Malonyl-[acyl-carrier protein] <=> 3-Oxohexanoyl-[acp] + CO2 + Acyl-carrier protein (R04952, EC 2.3.1.179, 2.3.1.41). Catalysed by 3-oxoacyl-[acyl-carrier-protein] synthase I: roselon_02434; 3-oxoacyl-[acyl-carrier-protein] synthase II: roselon_02407.
(6) 3-Oxohexanoyl-[acp] <=> (3R)-3-Hydroxyhexanoyl-[acyl-carrier protein]. (3R)-3-Hydroxyhexanoyl-[acyl-carrier protein] + NADP+ <=> 3-Oxohexanoyl-[acp] + NADPH + H+ (R04953, EC 1.1.1.100). Catalysed by 3-oxoacyl-[acyl-carrier protein] reductase: roselon_00155, roselon_01683, roselon_02141, roselon_02404, roselon_03276.
(7) (3R)-3-Hydroxyhexanoyl-[acyl-carrier protein] <=> trans-Hex-2-enoyl-[acp]. (3R)-3-Hydroxyhexanoyl-[acyl-carrier protein] <=> trans-Hex-2-enoyl-[acp] + H2O (R04954, EC 4.2.1.59). Catalysed by 3-hydroxyacyl-[acyl-carrier-protein] dehydratase: roselon_02706.
(8) trans-Hex-2-enoyl-[acp] <=> Hexanoyl-[acp]. Hexanoyl-[acp] + NAD+ <=> trans-Hex-2-enoyl-[acp] + NADH + H+ (R04955, EC 1.3.1.9). Catalysed by enoyl-[acyl-carrier protein] reductase I: roselon_02435, roselon_02679. Alternatively: Hexanoyl-[acp] + NADP+ <=> trans-Hex-2-enoyl-[acp] + NADPH + H+ (R04956, EC 1.3.1.10). Catalysed by enoyl-[acyl-carrier protein] reductase I: roselon_02435, roselon_02679.
(9) Hexanoyl-[acp] + Malonyl-[acyl-carrier protein] <=> 3-Oxooctanoyl-[acp]. Hexanoyl-[acp] + Malonyl-[acyl-carrier protein] <=> 3-Oxooctanoyl-[acp] + CO2 + Acyl-carrier protein (R04957, EC 2.3.1.179, 2.3.1.41). Catalysed by 3-oxoacyl-[acyl-carrier-protein] synthase I: roselon_02434; 3-oxoacyl-[acyl-carrier-protein] synthase II: roselon_02407.
(10) 3-Oxooctanoyl-[acp] <=> (3R)-3-Hydroxyoctanoyl-[acyl-carrier protein]. (3R)-3-Hydroxyoctanoyl-[acyl-carrier protein] + NADP+ <=> 3-Oxooctanoyl-[acp] + NADPH + H+ (R04536, EC 1.1.1.100). Catalysed by 3-oxoacyl-[acyl-carrier protein] reductase: roselon_00155, roselon_01683, roselon_02141, roselon_02404, roselon_03276.
(11) (3R)-3-Hydroxyoctanoyl-[acyl-carrier protein] <=> trans-Oct-2-enoyl-[acp]. (3R)-3-Hydroxyoctanoyl-[acyl-carrier protein] <=> trans-Oct-2-enoyl-[acp] + H2O (R04537, EC 4.2.1.59). Catalysed by 3-hydroxyacyl-[acyl-carrier-protein] dehydratase: roselon_02706.
(12) trans-Oct-2-enoyl-[acp] <=> Octanoyl-[acp]. Octanoyl-[acp] + NAD+ <=> trans-Oct-2-enoyl-[acp] + NADH + H+ (R04958, EC 1.3.1.9). Catalysed by enoyl-[acyl-carrier protein] reductase I: roselon_02435, roselon_02679. Alternatively: Octanoyl-[acp] + NADP+ <=> trans-Oct-2-enoyl-[acp] + NADPH + H+ (R04959, EC 1.3.1.10). Catalysed by enoyl-[acyl-carrier protein] reductase I: roselon_02435, roselon_02679.
(13) Octanoyl-[acp] + Malonyl-[acyl-carrier protein] <=> 3-Oxodecanoyl-[acp]. Octanoyl-[acp] + Malonyl-[acyl-carrier protein] <=> 3-Oxodecanoyl-[acp] + CO2 + Acyl-carrier protein (R04960, EC 2.3.1.179, 2.3.1.41). Catalysed by 3-oxoacyl-[acyl-carrier-protein] synthase I: roselon_02434; 3-oxoacyl-[acyl-carrier-protein] synthase II: roselon_02407.
(14) 3-Oxodecanoyl-[acp] <=> (3R)-3-Hydroxydecanoyl-[acyl-carrier protein]. (3R)-3-Hydroxydecanoyl-[acyl-carrier protein] + NADP+ <=> 3-Oxodecanoyl-[acp] + NADPH (R04534, EC 1.1.1.100). Catalysed by 3-oxoacyl-[acyl-carrier protein] reductase: roselon_00155, roselon_01683, roselon_02141, roselon_02404, roselon_03276.
(15) (3R)-3-Hydroxydecanoyl-[acyl-carrier protein] <=> trans-Dec-2-enoyl-[acp]. (3R)-3-Hydroxydecanoyl-[acyl-carrier protein] <=> trans-Dec-2-enoyl-[acp] + H2O (R04535, EC 4.2.1.59). Catalysed by 3-hydroxyacyl-[acyl-carrier-protein] dehydratase: roselon_02706.
(16) trans-Dec-2-enoyl-[acp] <=> Decanoyl-[acp]. Decanoyl-[acp] + NAD+ <=> trans-Dec-2-enoyl-[acp] + NADH + H+ (R04961, EC 1.3.1.9). Catalysed by enoyl-[acyl-carrier protein] reductase I: roselon_02435, roselon_02679. Alternatively: Decanoyl-[acp] + NADP+ <=> trans-Dec-2-enoyl-[acp] + NADPH + H+ (R04962, EC 1.3.1.10). Catalysed by enoyl-[acyl-carrier protein] reductase I: roselon_02435, roselon_02679.
(17) Decanoyl-[acp] + Malonyl-[acyl-carrier protein] <=> 3-Oxododecanoyl-[acp]. Decanoyl-[acp] + Malonyl-[acyl-carrier protein] <=> 3-Oxododecanoyl-[acp] + CO2 + Acyl-carrier protein (R04963, EC 2.3.1.179, 2.3.1.41). Catalysed by 3-oxoacyl-[acyl-carrier-protein] synthase I: roselon_02434; 3-oxoacyl-[acyl-carrier-protein] synthase II: roselon_02407.
(18) 3-Oxododecanoyl-[acp] <=> (3R)-3-Hydroxydodecanoyl-[acyl-carrier protein]. (3R)-3-Hydroxydodecanoyl-[acyl-carrier protein] + NADP+ <=> 3-Oxododecanoyl-[acp] + NADPH + H+ (R04964, EC 1.1.1.100). Catalysed by 3-oxoacyl-[acyl-carrier protein] reductase: roselon_00155, roselon_01683, roselon_02141, roselon_02404, roselon_03276.
(19) (3R)-3-Hydroxydodecanoyl-[acyl-carrier protein] <=> trans-Dodec-2-enoyl-[acp]. (3R)-3-Hydroxydodecanoyl-[acyl-carrier protein] <=> trans-Dodec-2-enoyl-[acp] + H2O (R04965, EC 4.2.1.59). Catalysed by 3-hydroxyacyl-[acyl-carrier-protein] dehydratase: roselon_02706.
(20) trans-Dodec-2-enoyl-[acp] <=> Dodecanoyl-[acyl-carrier protein]. Dodecanoyl-[acyl-carrier protein] + NAD+ <=> trans-Dodec-2-enoyl-[acp] + NADH + H+ (R04724, EC 1.3.1.9). Catalysed by enoyl-[acyl-carrier protein] reductase I: roselon_02435, roselon_02679. Alternatively: Dodecanoyl-[acyl-carrier protein] + NADP+ <=> trans-Dodec-2-enoyl-[acp] + NADPH + H+ (R04725, EC 1.3.1.10). Catalysed by enoyl-[acyl-carrier protein] reductase I: roselon_02435, roselon_02679.
(21) Dodecanoyl-[acyl-carrier protein] + Malonyl-[acyl-carrier protein] <=> 3-Oxotetradecanoyl-[acp]. Dodecanoyl-[acyl-carrier protein] + Malonyl-[acyl-carrier protein] <=> 3-Oxotetradecanoyl-[acp] + CO2 + Acyl-carrier protein (R04726, EC 2.3.1.179, 2.3.1.41). Catalysed by 3-oxoacyl-[acyl-carrier-protein] synthase I: roselon_02434; 3-oxoacyl-[acyl-carrier-protein] synthase II: roselon_02407.
(22) 3-Oxotetradecanoyl-[acp] <=> (3R)-3-Hydroxytetradecanoyl-[acyl-carrier protein]. (3R)-3-Hydroxytetradecanoyl-[acyl-carrier protein] + NADP+ <=> 3-Oxotetradecanoyl-[acp] + NADPH + H+ (R04566, EC 1.1.1.100). Catalysed by 3-oxoacyl-[acyl-carrier protein] reductase: roselon_00155, roselon_01683, roselon_02141, roselon_02404, roselon_03276.
(23) (3R)-3-Hydroxytetradecanoyl-[acyl-carrier protein] <=> trans-Tetradec-2-enoyl-[acp]. (3R)-3-Hydroxytetradecanoyl-[acyl-carrier protein] <=> trans-Tetradec-2-enoyl-[acp] + H2O (R04568, EC 4.2.1.59). Catalysed by 3-hydroxyacyl-[acyl-carrier-protein] dehydratase: roselon_02706.
(24) trans-Tetradec-2-enoyl-[acp] <=> Tetradecanoyl-[acp]. Tetradecanoyl-[acp] + NAD+ <=> trans-Tetradec-2-enoyl-[acp] + NADH + H+ (R04966, EC 1.3.1.9). Catalysed by enoyl-[acyl-carrier protein] reductase I: roselon_02435, roselon_02679. Alternatively: Tetradecanoyl-[acp] + NADP+ <=> trans-Tetradec-2-enoyl-[acp] + NADPH + H+ (R04967, EC 1.3.1.10). Catalysed by enoyl-[acyl-carrier protein] reductase I: roselon_02435, roselon_02679.
(25) Tetradecanoyl-[acp] + Malonyl-[acyl-carrier protein] <=> 3-Oxohexadecanoyl-[acp]. Tetradecanoyl-[acp] + Malonyl-[acyl-carrier protein] <=> 3-Oxohexadecanoyl-[acp] + CO2 + Acyl-carrier protein (R04968, EC 2.3.1.179, 2.3.1.41). Catalysed by 3-oxoacyl-[acyl-carrier-protein] synthase I: roselon_02434; 3-oxoacyl-[acyl-carrier-protein] synthase II: roselon_02407.
(26) 3-Oxohexadecanoyl-[acp] <=> (3R)-3-Hydroxypalmitoyl-[acyl-carrier protein]. (3R)-3-Hydroxypalmitoyl-[acyl-carrier protein] + NADP+ <=> 3-Oxohexadecanoyl-[acp] + NADPH + H+ (R04543, EC 1.1.1.100). Catalysed by 3-oxoacyl-[acyl-carrier protein] reductase: roselon_00155, roselon_01683, roselon_02141, roselon_02404, roselon_03276.
(27) (3R)-3-Hydroxypalmitoyl-[acyl-carrier protein] <=> trans-Hexadec-2-enoyl-[acp]. (3R)-3-Hydroxypalmitoyl-[acyl-carrier protein] <=> trans-Hexadec-2-enoyl-[acp] + H2O (R04544, EC 4.2.1.59). Catalysed by 3-hydroxyacyl-[acyl-carrier-protein] dehydratase: roselon_02706.
(28) trans-Hexadec-2-enoyl-[acp] <=> Hexadecanoyl-[acp]. Hexadecanoyl-[acp] + NAD+ <=> trans-Hexadec-2-enoyl-[acp] + NADH + H+ (R04969, EC 1.3.1.9). Catalysed by enoyl-[acyl-carrier protein] reductase I: roselon_02435, roselon_02679. Alternatively: Hexadecanoyl-[acp] + NADP+ <=> trans-Hexadec-2-enoyl-[acp] + NADPH + H+ (R04970, EC 1.3.1.10). Catalysed by enoyl-[acyl-carrier protein] reductase I: roselon_02435, roselon_02679.

[Reaction sequence 2]
(1) Acetyl-CoA + Oxaloacetate <=> Citrate. Citrate + CoA <=> Acetyl-CoA + H2O + Oxaloacetate (R00351, EC 2.3.3.1). Catalysed by citrate synthase: roselon_03151.
(2) Citrate <=> Isocitrate. Citrate <=> cis-Aconitate + H2O (R01325, EC 4.2.1.3). Catalysed by aconitate hydratase: roselon_03277; aconitate hydratase 2 / 2-methylisocitrate dehydratase: roselon_02138. Then: Isocitrate <=> cis-Aconitate + H2O (R01900, EC 4.2.1.3). Catalysed by aconitate hydratase: roselon_03277; aconitate hydratase 2 / 2-methylisocitrate dehydratase: roselon_02138. Alternatively: Citrate <=> Isocitrate (R01324, EC 4.2.1.3). Catalysed by aconitate hydratase: roselon_03277; aconitate hydratase 2 / 2-methylisocitrate dehydratase: roselon_02138.
(3) Isocitrate <=> 2-Oxoglutarate. Isocitrate + NADP+ <=> Oxalosuccinate + NADPH + H+ (R01899, EC 1.1.1.42). Catalysed by isocitrate dehydrogenase: roselon_01344, roselon_03035. Then: Oxalosuccinate <=> 2-Oxoglutarate + CO2 (R00268, EC 1.1.1.42). Catalysed by isocitrate dehydrogenase: roselon_01344, roselon_03035. Alternatively: Isocitrate + NADP+ <=> 2-Oxoglutarate + CO2 + NADPH + H+ (R00267, EC 1.1.1.42). Catalysed by isocitrate dehydrogenase: roselon_01344, roselon_03035.
(4) 2-Oxoglutarate + Enzyme N6-(lipoyl)lysine => [Dihydrolipoyllysine-residue succinyltransferase] S-succinyldihydrolipoyllysine. 2-Oxoglutarate + Thiamin diphosphate <=> 3-Carboxy-1-hydroxypropyl-ThPP + CO2 (R00621, EC 1.2.4.2). Catalysed by 2-oxoglutarate dehydrogenase E1 component: roselon_01735. Then: 3-Carboxy-1-hydroxypropyl-ThPP + Enzyme N6-(lipoyl)lysine <=> [Dihydrolipoyllysine-residue succinyltransferase] S-succinyldihydrolipoyllysine + Thiamin diphosphate (R03316, EC 1.2.4.2). Catalysed by 2-oxoglutarate dehydrogenase E1 component: roselon_01735. Alternatively: 2-Oxoglutarate + Enzyme N6-(lipoyl)lysine <=> [Dihydrolipoyllysine-residue succinyltransferase] S-succinyldihydrolipoyllysine + CO2 (R01700, EC 1.2.4.2). Catalysed by 2-oxoglutarate dehydrogenase E1 component: roselon_01735.
(5) [Dihydrolipoyllysine-residue succinyltransferase] S-succinyldihydrolipoyllysine => Succinyl-CoA + Enzyme N6-(dihydrolipoyl)lysine. Succinyl-CoA + Enzyme N6-(dihydrolipoyl)lysine <=> CoA + [Dihydrolipoyllysine-residue succinyltransferase] S-succinyldihydrolipoyllysine (R02570, EC 2.3.1.61). Catalysed by 2-oxoglutarate dehydrogenase E2 component (dihydrolipoamide succinyltransferase): roselon_01736.
(6) Enzyme N6-(dihydrolipoyl)lysine <=> Enzyme N6-(lipoyl)lysine. Enzyme N6-(dihydrolipoyl)lysine + NAD+ <=> Enzyme N6-(lipoyl)lysine + NADH + H+ (R07618, EC 1.8.1.4). Catalysed by dihydrolipoyl dehydrogenase: roselon_01740, roselon_02604.
(7) Succinyl-CoA <=> Succinate. ATP + Succinate + CoA <=> ADP + Orthophosphate + Succinyl-CoA (R00405, EC 6.2.1.5). Catalysed by succinyl-CoA synthetase alpha subunit: roselon_01733; succinyl-CoA synthetase beta subunit: roselon_01732.
(8) Succinate <=> Fumarate. Quinone + Succinate <=> Hydroquinone + Fumarate (R02164, EC 1.3.5.1). Catalysed by succinate dehydrogenase flavoprotein subunit: roselon_01721; succinate dehydrogenase iron-sulfur subunit: roselon_01720; succinate dehydrogenase cytochrome b subunit: roselon_01723; succinate dehydrogenase membrane anchor subunit: roselon_01722.
(9) Fumarate <=> (S)-Malate. (S)-Malate <=> Fumarate + H2O (R01082, EC 4.2.1.2). Catalysed by fumarate hydratase, class II: roselon_02752.
(10) (S)-Malate <=> Oxaloacetate. (S)-Malate + NAD+ <=> Oxaloacetate + NADH + H+ (R00342, EC 1.1.1.37). Catalysed by malate dehydrogenase: roselon_01728.

[Reaction sequence 3]
(1) 5-Phospho-alpha-D-ribose 1-diphosphate + L-Glutamine <=> 5-Phosphoribosylamine. 5-Phosphoribosylamine + Diphosphate + L-Glutamate <=> L-Glutamine + 5-Phospho-alpha-D-ribose 1-diphosphate + H2O (R01072, EC 2.4.2.14). Catalysed by amidophosphoribosyltransferase: roselon_02491.
(2) 5-Phosphoribosylamine <=> 5'-Phosphoribosylglycinamide. ATP + 5-Phosphoribosylamine + Glycine <=> ADP + Orthophosphate + 5'-Phosphoribosylglycinamide (R04144, EC 6.3.4.13). Catalysed by phosphoribosylamine---glycine ligase: roselon_02018.
(3) 5'-Phosphoribosylglycinamide <=> 5'-Phosphoribosyl-N-formylglycinamide. 10-Formyltetrahydrofolate + 5'-Phosphoribosylglycinamide <=> Tetrahydrofolate + 5'-Phosphoribosyl-N-formylglycinamide (R04325, EC 2.1.2.2). Catalysed by phosphoribosylglycinamide formyltransferase 1: roselon_03156.
(4) 5'-Phosphoribosyl-N-formylglycinamide <=> 2-(Formamido)-N1-(5'-phosphoribosyl)acetamidine. ATP + 5'-Phosphoribosyl-N-formylglycinamide + L-Glutamine + H2O <=> ADP + Orthophosphate + 2-(Formamido)-N1-(5'-phosphoribosyl)acetamidine + L-Glutamate (R04463, EC 6.3.5.3). Catalysed by phosphoribosylformylglycinamidine synthase subunit PurS: roselon_02577; phosphoribosylformylglycinamidine synthase subunit PurQ / glutaminase: roselon_02579; phosphoribosylformylglycinamidine synthase subunit PurL: roselon_02971.
(5) 2-(Formamido)-N1-(5'-phosphoribosyl)acetamidine <=> Aminoimidazole ribotide. ATP + 2-(Formamido)-N1-(5'-phosphoribosyl)acetamidine <=> ADP + Orthophosphate + Aminoimidazole ribotide (R04208, EC 6.3.3.1). Catalysed by phosphoribosylformylglycinamidine cyclo-ligase: roselon_03157.
(6) Aminoimidazole ribotide <=> 5-Carboxyamino-1-(5-phospho-D-ribosyl)imidazole. ATP + Aminoimidazole ribotide + HCO3- <=> ADP + Orthophosphate + 5-Carboxyamino-1-(5-phospho-D-ribosyl)imidazole (R07404, EC 6.3.4.18). Catalysed by 5-(carboxyamino)imidazole ribonucleotide synthase: roselon_01977.
(7) 5-Carboxyamino-1-(5-phospho-D-ribosyl)imidazole <=> 1-(5-Phospho-D-ribosyl)-5-amino-4-imidazolecarboxylate (R07405, EC 5.4.99.18). Catalysed by 5-(carboxyamino)imidazole ribonucleotide mutase: roselon_01978.
(8) 1-(5-Phospho-D-ribosyl)-5-amino-4-imidazolecarboxylate <=> 1-(5'-Phosphoribosyl)-5-amino-4-(N-succinocarboxamide)-imidazole. ATP + 1-(5-Phospho-D-ribosyl)-5-amino-4-imidazolecarboxylate + L-Aspartate <=> ADP + Orthophosphate + 1-(5'-Phosphoribosyl)-5-amino-4-(N-succinocarboxamide)-imidazole (R04591, EC 6.3.2.6). Catalysed by phosphoribosylaminoimidazole-succinocarboxamide synthase: roselon_02576.
(9) 1-(5'-Phosphoribosyl)-5-amino-4-(N-succinocarboxamide)-imidazole <=> 1-(5'-Phosphoribosyl)-5-amino-4-imidazolecarboxamide. 1-(5'-Phosphoribosyl)-5-amino-4-(N-succinocarboxamide)-imidazole <=> Fumarate + 1-(5'-Phosphoribosyl)-5-amino-4-imidazolecarboxamide (R04559, EC 4.3.2.2). Catalysed by adenylosuccinate lyase: roselon_03296.
(10) 1-(5'-Phosphoribosyl)-5-amino-4-imidazolecarboxamide <=> 1-(5'-Phosphoribosyl)-5-formamido-4-imidazolecarboxamide. 10-Formyltetrahydrofolate + 1-(5'-Phosphoribosyl)-5-amino-4-imidazolecarboxamide <=> Tetrahydrofolate + 1-(5'-Phosphoribosyl)-5-formamido-4-imidazolecarboxamide (R04560, EC 2.1.2.3). Catalysed by phosphoribosylaminoimidazolecarboxamide formyltransferase / IMP cyclohydrolase: roselon_00819.
(11) 1-(5'-Phosphoribosyl)-5-formamido-4-imidazolecarboxamide <=> IMP. IMP + H2O <=> 1-(5'-Phosphoribosyl)-5-formamido-4-imidazolecarboxamide (R01127, EC 3.5.4.10). Catalysed by phosphoribosylaminoimidazolecarboxamide formyltransferase / IMP cyclohydrolase: roselon_00819.

[Reaction sequence 4]
(1) Uroporphyrinogen III <=> Precorrin 2. 2 S-Adenosyl-L-methionine + Uroporphyrinogen III <=> 2 S-Adenosyl-L-homocysteine + Precorrin 2 (R03194, EC 2.1.1.107). Catalysed by uroporphyrin-III C-methyltransferase / precorrin-2 dehydrogenase / sirohydrochlorin ferrochelatase: roselon_02542; uroporphyrin-III C-methyltransferase: roselon_02168.
(2) Precorrin 2 <=> Precorrin 3A. S-Adenosyl-L-methionine + Precorrin 2 <=> S-Adenosyl-L-homocysteine + Precorrin 3A + H+ (R03948, EC 2.1.1.130). Catalysed by precorrin-2/cobalt-factor-2 C20-methyltransferase: roselon_02161.
(3) Precorrin 3A <=> Precorrin 3B. Precorrin 3A + Oxygen + NADH + H+ <=> Precorrin 3B + NAD+ + H2O (R05217, EC 1.14.13.83). Catalysed by precorrin-3B synthase: roselon_02158.
(4) Precorrin 3B <=> Precorrin 4. S-Adenosyl-L-methionine + Precorrin 3B <=> S-Adenosyl-L-homocysteine + Precorrin 4 (R05180, EC 2.1.1.131). Catalysed by precorrin-3B C17-methyltransferase / cobalt-factor III methyltransferase: roselon_02162.
(5) Precorrin 4 <=> Precorrin 5. S-Adenosyl-L-methionine + Precorrin 4 <=> S-Adenosyl-L-homocysteine + Precorrin 5 (R05181, EC 2.1.1.133). Catalysed by precorrin-4/cobalt-precorrin-4 C11-methyltransferase: roselon_02166.
(6) Precorrin 5 <=> Precorrin 6X. Precorrin 6X + Acetate + S-Adenosyl-L-homocysteine <=> Precorrin 5 + S-Adenosyl-L-methionine + H2O (R05219, EC 2.1.1.152). Catalysed by precorrin-6A synthase: roselon_02169.
(7) Precorrin 6X <=> Precorrin 6Y. Precorrin 6Y + NADP+ <=> Precorrin 6X + NADPH + H+ (R05150, EC 1.3.1.54). Catalysed by precorrin-6A/cobalt-precorrin-6A reductase: roselon_02163.
(8) Precorrin 6Y <=> Precorrin 8X. 2 S-Adenosyl-L-methionine + Precorrin 6Y <=> 2 S-Adenosyl-L-homocysteine + Precorrin 8X + CO2 (R05149, EC 2.1.1.132). Catalysed by precorrin-6B C5,15-methyltransferase / cobalt-precorrin-6B C5,C15-methyltransferase: roselon_02164.
(9) Precorrin 8X <=> Hydrogenobyrinate (R05177, EC 5.4.99.61). Catalysed by precorrin-8X/cobalt-precorrin-8 methylmutase: roselon_02160.
(10) Hydrogenobyrinate <=> Hydrogenobyrinate a,c diamide. Hydrogenobyrinate + 2 L-Glutamine + 2 ATP + 2 H2O <=> Hydrogenobyrinate a,c diamide + 2 Orthophosphate + 2 L-Glutamate + 2 ADP (R05224, EC 6.3.5.9). Catalysed by cobyrinic acid a,c-diamide synthase: roselon_02140, roselon_02167.
(11) Hydrogenobyrinate a,c diamide <=> Cob(II)yrinate a,c diamide. Hydrogenobyrinate a,c diamide + Cobalt ion + ATP + H2O <=> Cob(II)yrinate a,c diamide + Orthophosphate + ADP + H+ (R05227, EC 6.6.1.2). Catalysed by cobaltochelatase CobN: roselon_02157; cobaltochelatase CobS: roselon_03422; cobaltochelatase CobT: roselon_03425.

[Reaction sequence 5]
(1) L-Aspartate <=> 4-Phospho-L-aspartate. ATP + L-Aspartate <=> ADP + 4-Phospho-L-aspartate (R00480, EC 2.7.2.4). Catalysed by aspartate kinase: roselon_00106.
(2) 4-Phospho-L-aspartate <=> L-Aspartate 4-semialdehyde. L-Aspartate 4-semialdehyde + Orthophosphate + NADP+ <=> 4-Phospho-L-aspartate + NADPH + H+ (R02291, EC 1.2.1.11). Catalysed by aspartate-semialdehyde dehydrogenase: roselon_01219.
(3) L-Aspartate 4-semialdehyde <=> (2S,4S)-4-Hydroxy-2,3,4,5-tetrahydrodipicolinate. L-Aspartate 4-semialdehyde + Pyruvate <=> (2S,4S)-4-Hydroxy-2,3,4,5-tetrahydrodipicolinate + H2O (R10147, EC 4.3.3.7). Catalysed by 4-hydroxy-tetrahydrodipicolinate synthase: roselon_01248, roselon_02265.
(4) (2S,4S)-4-Hydroxy-2,3,4,5-tetrahydrodipicolinate <=> 2,3,4,5-Tetrahydrodipicolinate. 2,3,4,5-Tetrahydrodipicolinate + NAD+ + H2O <=> (2S,4S)-4-Hydroxy-2,3,4,5-tetrahydrodipicolinate + NADH + H+ (R04198, EC 1.17.1.8). Catalysed by 4-hydroxy-tetrahydrodipicolinate reductase: roselon_00814. Alternatively: 2,3,4,5-Tetrahydrodipicolinate + NADP+ + H2O <=> (2S,4S)-4-Hydroxy-2,3,4,5-tetrahydrodipicolinate + NADPH + H+ (R04199, EC 1.17.1.8). Catalysed by 4-hydroxy-tetrahydrodipicolinate reductase: roselon_00814.
(5) 2,3,4,5-Tetrahydrodipicolinate <=> N-Succinyl-2-L-amino-6-oxoheptanedioate. Succinyl-CoA + 2,3,4,5-Tetrahydrodipicolinate + H2O <=> CoA + N-Succinyl-2-L-amino-6-oxoheptanedioate (R04365, EC 2.3.1.117). Catalysed by 2,3,4,5-tetrahydropyridine-2,6-dicarboxylate N-succinyltransferase: roselon_00923.
(6) N-Succinyl-2-L-amino-6-oxoheptanedioate <=> N-Succinyl-LL-2,6-diaminoheptanedioate. N-Succinyl-LL-2,6-diaminoheptanedioate + 2-Oxoglutarate <=> N-Succinyl-2-L-amino-6-oxoheptanedioate + L-Glutamate (R04475, EC 2.6.1.17). Catalysed by acetylornithine/N-succinyldiaminopimelate aminotransferase: roselon_01923.
(7) N-Succinyl-LL-2,6-diaminoheptanedioate <=> LL-2,6-Diaminoheptanedioate. N-Succinyl-LL-2,6-diaminoheptanedioate + H2O <=> Succinate + LL-2,6-Diaminoheptanedioate (R02734, EC 3.5.1.18). Catalysed by succinyl-diaminopimelate desuccinylase: roselon_00929.
(8) LL-2,6-Diaminoheptanedioate <=> meso-2,6-Diaminoheptanedioate (R02735, EC 5.1.1.7). Catalysed by diaminopimelate epimerase: roselon_00889.
(9) meso-2,6-Diaminoheptanedioate <=> L-Lysine. meso-2,6-Diaminoheptanedioate <=> L-Lysine + CO2 (R00451, EC 4.1.1.20). Catalysed by diaminopimelate decarboxylase: roselon_01464.

[Reaction sequence 6]
(1) Cob(II)yrinate a,c diamide <=> Adenosyl cobyrinate a,c diamide. 2 ATP + 2 Cob(II)yrinate a,c diamide + [Reduced NADPH---hemoprotein reductase] <=> 2 Triphosphate + 2 Adenosyl cobyrinate a,c diamide + [Oxidized NADPH---hemoprotein reductase] (R12184, EC 2.5.1.17). Catalysed by cob(I)alamin adenosyltransferase: roselon_02143.
(2) Adenosyl cobyrinate a,c diamide <=> Adenosyl cobyrinate hexaamide. Adenosyl cobyrinate a,c diamide + 4 L-Glutamine + 4 ATP + 4 H2O <=> Adenosyl cobyrinate hexaamide + 4 L-Glutamate + 4 Orthophosphate + 4 ADP (R05225, EC 6.3.5.10). Catalysed by adenosylcobyric acid synthase: roselon_02145, roselon_02146, roselon_02152.
(3) Adenosyl cobyrinate hexaamide <=> Adenosyl cobinamide. ATP + Adenosyl cobyrinate hexaamide + (R)-1-Aminopropan-2-ol <=> ADP + Orthophosphate + Adenosyl cobinamide (R07302, EC 6.3.1.10). Catalysed by cobalamin biosynthesis protein CobC: roselon_02184; adenosylcobinamide-phosphate synthase: roselon_02183.
(4) Adenosyl cobinamide <=> Adenosyl cobinamide phosphate. Adenosyl cobinamide + ATP <=> Adenosyl cobinamide phosphate + ADP (R05221, EC 2.7.1.156). Catalysed by adenosylcobinamide kinase / adenosylcobinamide-phosphate guanylyltransferase: roselon_00399, roselon_02147. Alternatively: Adenosyl cobinamide + GTP <=> Adenosyl cobinamide phosphate + GDP (R06558, EC 2.7.1.156). Catalysed by adenosylcobinamide kinase / adenosylcobinamide-phosphate guanylyltransferase: roselon_00399, roselon_02147.
- Alternative to steps 3-4: Adenosyl cobyrinate hexaamide <=> Adenosyl cobinamide phosphate. Adenosyl cobyrinate hexaamide + D-1-Aminopropan-2-ol O-phosphate + ATP <=> Adenosyl cobinamide phosphate + ADP + Orthophosphate (R06529, EC 6.3.1.10). Catalysed by cobalamin biosynthesis protein CobC: roselon_02184; adenosylcobinamide-phosphate synthase: roselon_02183.
(5) Adenosyl cobinamide phosphate <=> Adenosine-GDP-cobinamide. Adenosyl cobinamide phosphate + GTP <=> Adenosine-GDP-cobinamide + Diphosphate (R05222, EC 2.7.7.62). Catalysed by adenosylcobinamide kinase / adenosylcobinamide-phosphate guanylyltransferase: roselon_00399, roselon_02147.
(6) New starting compound: Dimethylbenzimidazole <=> N1-(5-Phospho-alpha-D-ribosyl)-5,6-dimethylbenzimidazole. Nicotinate D-ribonucleotide + Dimethylbenzimidazole <=> Nicotinate + N1-(5-Phospho-alpha-D-ribosyl)-5,6-dimethylbenzimidazole + H+ (R04148, EC 2.4.2.21). Catalysed by nicotinate-nucleotide--dimethylbenzimidazole phosphoribosyltransferase: roselon_02148.
(7) N1-(5-Phospho-alpha-D-ribosyl)-5,6-dimethylbenzimidazole <=> alpha-Ribazole. N1-(5-Phospho-alpha-D-ribosyl)-5,6-dimethylbenzimidazole + H2O <=> alpha-Ribazole + Orthophosphate (R04594, EC 3.1.3.73). Catalysed by alpha-ribazole phosphatase: roselon_00400.
(8) Adenosine-GDP-cobinamide + alpha-Ribazole <=> Cobamide coenzyme. Cobamide coenzyme + GMP <=> Adenosine-GDP-cobinamide + alpha-Ribazole (R05223, EC 2.7.8.26). Catalysed by adenosylcobinamide-GDP ribazoletransferase: roselon_02149.

[Reaction sequence 7]
(1) D-Glyceraldehyde 3-phosphate + Pyruvate <=> 1-Deoxy-D-xylulose 5-phosphate. Pyruvate + D-Glyceraldehyde 3-phosphate <=> 1-Deoxy-D-xylulose 5-phosphate + CO2 (R05636, EC 2.2.1.7). Catalysed by 1-deoxy-D-xylulose-5-phosphate synthase: roselon_01087, roselon_01204.
(2) 1-Deoxy-D-xylulose 5-phosphate <=> 2-C-Methyl-D-erythritol 4-phosphate. 2-C-Methyl-D-erythritol 4-phosphate + NADP+ <=> 1-Deoxy-D-xylulose 5-phosphate + NADPH + H+ (R05688, EC 1.1.1.267). Catalysed by 1-deoxy-D-xylulose-5-phosphate reductoisomerase: roselon_02700.
(3) 2-C-Methyl-D-erythritol 4-phosphate <=> 4-(Cytidine 5'-diphospho)-2-C-methyl-D-erythritol. 2-C-Methyl-D-erythritol 4-phosphate + CTP <=> 4-(Cytidine 5'-diphospho)-2-C-methyl-D-erythritol + Diphosphate (R05633, EC 2.7.7.60). Catalysed by 2-C-methyl-D-erythritol 4-phosphate cytidylyltransferase / 2-C-methyl-D-erythritol 2,4-cyclodiphosphate synthase: roselon_02887.
(4) 4-(Cytidine 5'-diphospho)-2-C-methyl-D-erythritol <=> 2-Phospho-4-(cytidine 5'-diphospho)-2-C-methyl-D-erythritol. 4-(Cytidine 5'-diphospho)-2-C-methyl-D-erythritol + ATP <=> 2-Phospho-4-(cytidine 5'-diphospho)-2-C-methyl-D-erythritol + ADP (R05634, EC 2.7.1.148). Catalysed by 4-diphosphocytidyl-2-C-methyl-D-erythritol kinase: roselon_01471.
(5) 2-Phospho-4-(cytidine 5'-diphospho)-2-C-methyl-D-erythritol <=> 2-C-Methyl-D-erythritol 2,4-cyclodiphosphate. 2-Phospho-4-(cytidine 5'-diphospho)-2-C-methyl-D-erythritol <=> 2-C-Methyl-D-erythritol 2,4-cyclodiphosphate + CMP (R05637, EC 4.6.1.12). Catalysed by 2-C-methyl-D-erythritol 4-phosphate cytidylyltransferase / 2-C-methyl-D-erythritol 2,4-cyclodiphosphate synthase: roselon_02887.
(6) 2-C-Methyl-D-erythritol 2,4-cyclodiphosphate <=> 1-Hydroxy-2-methyl-2-butenyl 4-diphosphate. 2-C-Methyl-D-erythritol 2,4-cyclodiphosphate + 2 Reduced ferredoxin <=> 1-Hydroxy-2-methyl-2-butenyl 4-diphosphate + H2O + 2 Oxidized ferredoxin (R08689, EC 1.17.7.1). Catalysed by (E)-4-hydroxy-3-methylbut-2-enyl-diphosphate synthase: roselon_03093. Alternatively: 1-Hydroxy-2-methyl-2-butenyl 4-diphosphate + H2O + Oxidized flavodoxin <=> 2-C-Methyl-D-erythritol 2,4-cyclodiphosphate + Reduced flavodoxin (R10859, EC 1.17.7.3). Catalysed by (E)-4-hydroxy-3-methylbut-2-enyl-diphosphate synthase: roselon_03093.
(7) 1-Hydroxy-2-methyl-2-butenyl 4-diphosphate <=> Isopentenyl diphosphate. 1-Hydroxy-2-methyl-2-butenyl 4-diphosphate + 2 Reduced ferredoxin + 2 H+ <=> Isopentenyl diphosphate + 2 Oxidized ferredoxin + H2O (R05884, EC 1.17.7.4). Catalysed by 4-hydroxy-3-methylbut-2-en-1-yl diphosphate reductase: roselon_01493.
(8) Isopentenyl diphosphate <=> Dimethylallyl diphosphate (R01123, EC 5.3.3.2). Catalysed by isopentenyl-diphosphate Delta-isomerase: roselon_01088.

[Reaction sequence 8]
(1) Oxaloacetate <=> Phosphoenolpyruvate. ATP + Oxaloacetate <=> ADP + Phosphoenolpyruvate + CO2 (R00341, EC 4.1.1.49). Catalysed by phosphoenolpyruvate carboxykinase (ATP): roselon_01510.
(2) Phosphoenolpyruvate <=> 2-Phospho-D-glycerate. 2-Phospho-D-glycerate <=> Phosphoenolpyruvate + H2O (R00658, EC 4.2.1.11). Catalysed by enolase 1/2/3: roselon_02566.
(3) 2-Phospho-D-glycerate <=> 3-Phospho-D-glycerate (R01518, EC 5.4.2.12). Catalysed by 2,3-bisphosphoglycerate-independent phosphoglycerate mutase: roselon_00954.
(4) 3-Phospho-D-glycerate <=> 3-Phospho-D-glyceroyl phosphate. ATP + 3-Phospho-D-glycerate <=> ADP + 3-Phospho-D-glyceroyl phosphate (R01512, EC 2.7.2.3). Catalysed by phosphoglycerate kinase: roselon_02479.
(5) 3-Phospho-D-glyceroyl phosphate <=> D-Glyceraldehyde 3-phosphate. D-Glyceraldehyde 3-phosphate + Orthophosphate + NAD+ <=> 3-Phospho-D-glyceroyl phosphate + NADH + H+ (R01061, EC 1.2.1.12). Catalysed by glyceraldehyde 3-phosphate dehydrogenase (phosphorylating): roselon_00585, roselon_02480, roselon_02484.
(6) D-Glyceraldehyde 3-phosphate <=> Glycerone phosphate (R01015, EC 5.3.1.1). Catalysed by triosephosphate isomerase (TIM): roselon_02617.
(7) Glycerone phosphate + D-Glyceraldehyde 3-phosphate <=> D-Fructose 1,6-bisphosphate. D-Fructose 1,6-bisphosphate <=> Glycerone phosphate + D-Glyceraldehyde 3-phosphate (R01068, EC 4.1.2.13). Catalysed by fructose-bisphosphate aldolase, class I: roselon_02477.
(8) D-Fructose 1,6-bisphosphate <=> D-Fructose 6-phosphate. D-Fructose 1,6-bisphosphate + H2O <=> D-Fructose 6-phosphate + Orthophosphate (R00762, EC 3.1.3.11). Catalysed by fructose-1,6-bisphosphatase II / sedoheptulose-1,7-bisphosphatase: roselon_03652.

[Reaction sequence 9]
(1) Phosphoenolpyruvate + D-Erythrose 4-phosphate <=> 2-Dehydro-3-deoxy-D-arabino-heptonate 7-phosphate. Phosphoenolpyruvate + D-Erythrose 4-phosphate + H2O <=> 2-Dehydro-3-deoxy-D-arabino-heptonate 7-phosphate + Orthophosphate (R01826, EC 2.5.1.54). Catalysed by 3-deoxy-7-phosphoheptulonate synthase: roselon_02716.
(2) 2-Dehydro-3-deoxy-D-arabino-heptonate 7-phosphate <=> 3-Dehydroquinate. 2-Dehydro-3-deoxy-D-arabino-heptonate 7-phosphate <=> 3-Dehydroquinate + Orthophosphate (R03083, EC 4.2.3.4). Catalysed by 3-dehydroquinate synthase: roselon_02674.
(3) 3-Dehydroquinate <=> 3-Dehydroshikimate. 3-Dehydroquinate <=> 3-Dehydroshikimate + H2O (R03084, EC 4.2.1.10). Catalysed by 3-dehydroquinate dehydratase II: roselon_02936.
(4) 3-Dehydroshikimate <=> Shikimate. Shikimate + NADP+ <=> 3-Dehydroshikimate + NADPH + H+ (R02413, EC 1.1.1.25). Catalysed by shikimate dehydrogenase: roselon_01061.

The pathway described above: Metabolic pathways - Roseicyclus elongatus
KEGG pathway red01100
Class: Pathway map
